# C5-Branched dibasic acid metabolism - Sulfitobacter sp. PM12
KEGG pathway sulp00660
Organism: Sulfitobacter sp. PM12 (Prokaryotes > Bacteria > Alphaproteobacteria > Sulfitobacter)
Derived from the reference map by orthology, which does not show that the pathway is active here.
Only part of this genome's gene assignments is listed here.
Class: Metabolism > Carbohydrate metabolism

## Isoleucine biosynthesis, pyruvate => 2-oxobutanoate (module M00535, partly present)
1) Pyruvate => (R)-2-Methylmalate. Reaction R07399.
2) (R)-2-Methylmalate <=> 2-Methylmaleate. (R)-2-Methylmalate <=> 2-Methylmaleate + H2O (R03896, EC 4.2.1.35). Catalysed by 3-isopropylmalate/(R)-2-methylmalate dehydratase large subunit: leuC (AADW22_03020), leuC (AADW22_17705); 3-isopropylmalate/(R)-2-methylmalate dehydratase small subunit: leuD (AADW22_03015), leuD (AADW22_17710).
3) 2-Methylmaleate <=> D-erythro-3-Methylmalate. 2-Methylmaleate + H2O <=> D-erythro-3-Methylmalate (R03898, EC 4.2.1.35). Catalysed by 3-isopropylmalate/(R)-2-methylmalate dehydratase large subunit: leuC; 3-isopropylmalate/(R)-2-methylmalate dehydratase small subunit: leuD.
4) D-erythro-3-Methylmalate <=> 2-Oxobutanoate. 2-Oxobutanoate + CO2 + NADH + H+ <=> D-erythro-3-Methylmalate + NAD+ (R00994, EC 1.1.1.85). Catalysed by 3-isopropylmalate dehydrogenase: leuB (AADW22_03000).

## Further reactions
* Pyruvate => (S)-2-Acetolactate. (S)-2-Acetolactate + CO2 <=> 2 Pyruvate (R00226, EC 2.2.1.6). Catalysed by acetolactate synthase I/III small subunit: ilvN (AADW22_09115).
* Propanoyl-CoA + Glyoxylate <=> L-erythro-3-Methylmalyl-CoA (R00934, EC 4.1.3.24). Catalysed by malyl-CoA/(S)-citramalyl-CoA lyase: AADW22_03465.
* L-erythro-3-Methylmalyl-CoA <=> 2-Methylfumaryl-CoA. L-erythro-3-Methylmalyl-CoA <=> 2-Methylfumaryl-CoA + H2O (R05076, EC 4.2.1.148). Catalysed by 2-methylfumaryl-CoA hydratase: AADW22_04245.
* Itaconate <=> Itaconyl-CoA. ATP + Itaconate + CoA <=> ADP + Orthophosphate + Itaconyl-CoA (R02404, EC 6.2.1.5). Catalysed by succinyl-CoA synthetase alpha subunit: sucD (AADW22_04225); succinyl-CoA synthetase beta subunit: sucC (AADW22_04240).
* (3S)-Citramalyl-CoA <=> Pyruvate. (3S)-Citramalyl-CoA <=> Acetyl-CoA + Pyruvate (R00237, EC 4.1.3.25). Catalysed by malyl-CoA/(S)-citramalyl-CoA lyase: AADW22_03465.
